Pentose phosphate pathway in Blautia sp. KLE 1732
Subsystem of . (ModelSEED/MicrobiomeNotebooks), a genome-scale metabolic model of Blautia sp. KLE 1732. It holds 14 reactions and 15 genes.
The model file names no subsystems; reactions are grouped by the subsystem or pathway that their identifiers have in BiGG, VMH, KEGG or MetaCyc, so a group may be only a fragment of its pathway.

1. ATP:D-ribose 5-phosphotransferase (rxn00772_c0), EC 2.7.1.15
   ATP + D-Ribose => ADP + H+ + ribose-5-phosphate  (cytosol)
   Genes: BOCJFA_05435

2. D-ribose-5-phosphate aldose-ketose-isomerase (rxn00777_c0), EC 5.3.1.6
   ribose-5-phosphate <=> D-Ribulose5-phosphate  (cytosol)
   Genes: BOCJFA_05585

3. D-Ribulose-5-phosphate 3-epimerase (rxn01116_c0), EC 5.1.3.1
   D-Ribulose5-phosphate <=> D-Xylulose5-phosphate  (cytosol)
   Genes: BOCJFA_15425

4. Sedoheptulose-7-phosphate:D-glyceraldehyde-3-phosphate glycolaldehyde transferase (rxn01200_c0), EC 2.2.1.1
   Glyceraldehyde3-phosphate + Sedoheptulose7-phosphate <=> ribose-5-phosphate + D-Xylulose5-phosphate  (cytosol)
   Genes: BOCJFA_03550 or BOCJFA_03555 or BOCJFA_03555 or BOCJFA_03550

5. ATP:D-ribose-5-phosphate diphosphotransferase (rxn00770_c0), EC 2.7.6.1
   ATP + ribose-5-phosphate <=> AMP + H+ + PRPP  (cytosol)
   Genes: BOCJFA_03415 or BOCJFA_07170

6. D-Ribose 1,5-phosphomutase (rxn00778_c0), EC 5.4.2.2, 5.4.2.7
   Ribose 1-phosphate <=> ribose-5-phosphate  (cytosol)
   Genes: BOCJFA_17025

7. ATP:2-dehydro-3-deoxy-D-gluconate 6-phosphotransferase (rxn01123_c0), EC 2.7.1.178, 2.7.1.45
   ATP + 2-keto-3-deoxygluconate => ADP + H+ + 2-Keto-3-deoxy-6-phosphogluconate  (cytosol)
   Genes: BOCJFA_14210 or BOCJFA_17110

8. 2-dehydro-3-deoxy-D-gluconate-6-phosphate D-glyceraldehyde-3-phosphate-lyase (rxn03884_c0), EC 4.1.2.-, 4.1.2.14
   2-Keto-3-deoxy-6-phosphogluconate => Pyruvate + Glyceraldehyde3-phosphate  (cytosol)
   Genes: BOCJFA_14205 or BOCJFA_17115

9. 2-dehydro-3-deoxy-D-gluconate D-glyceraldehyde-lyase (pyruvate-forming) (rxn15750_c0), EC 4.1.2.-, 4.1.2.51
   2-keto-3-deoxygluconate <=> Pyruvate + D-Glyceraldehyde  (cytosol)
   Genes: BOCJFA_14205 or BOCJFA_17115

10. sedoheptulose-7-phosphate:D-glyceraldehyde-3-phosphate glyceronetransferase (rxn01333_c0), EC 2.2.1.2
   Glyceraldehyde3-phosphate + Sedoheptulose7-phosphate <=> D-fructose-6-phosphate + D-Erythrose4-phosphate  (cytosol)
   Genes: BOCJFA_03545

11. 2-deoxy-D-ribose-5-phosphate acetaldehyde-lyase (D-glyceraldehyde-3-phosphate-forming) (rxn00784_c0), EC 4.1.2.4
   deoxyribose-5-phosphate <=> Acetaldehyde + Glyceraldehyde3-phosphate  (cytosol)
   Genes: BOCJFA_17020

12. 6-Phospho-D-glucono-1,5-lactone lactonohydrolase (rxn01476_c0), EC 3.1.1.31
   H2O + 6-phospho-D-glucono-1-5-lactone => H+ + 6-Phospho-D-gluconate  (cytosol)
   Genes: BOCJFA_07390

13. 2-Deoxy-D-ribose 1-phosphate 1,5-phosphomutase (rxn01986_c0), EC 5.4.2.7
   deoxyribose-1-phosphate <=> deoxyribose-5-phosphate  (cytosol)
   Genes: BOCJFA_17025

14. Deoxyribokinase (rxn01987_c0), EC 2.7.1.15
   ADP + H+ + deoxyribose-5-phosphate <=> ATP + Thyminose  (cytosol)
   Genes: BOCJFA_05435

Genes: BOCJFA_14205, BOCJFA_17115, BOCJFA_05585, BOCJFA_05435, BOCJFA_14210, BOCJFA_17110, BOCJFA_15425, BOCJFA_07390, BOCJFA_03545, BOCJFA_17025, BOCJFA_17020, BOCJFA_03415, BOCJFA_07170, BOCJFA_03550, BOCJFA_03555